(5Z)-dodecenoate biosynthesis II in an organism or community that the file does not name
Subsystem of GCA_900475675.1 (dienerlab/2026_strain_course), a genome-scale metabolic model of an organism or community that the file does not name. It holds 76 reactions and 8 genes.

- H+ + NADH + (2E)-Dodecenoyl-[acp] -> NAD + Dodecanoyl-ACP in the cytosol. Dodecanoyl-[acyl-carrier protein]:malonyl-CoA C-acyltransferase(decarboxylating, oxoacyl- and enoyl-reducing) (EC 1.3.1.9), encoded by LS483403_1_1127 or LS483403_1_1582 or LS483403_1_284.
- H+ + Dodecanoyl-ACP + Malonyl-acyl-carrierprotein- -> CO2 + 3-oxotetradecanoyl-acp + ACP in the cytosol. dodecanoyl-[acyl-carrier-protein]:malonyl-[acyl-carrier-protein] C-acyltransferase (decarboxylating) (EC 2.3.1.180), encoded by LS483403_1_1127 or LS483403_1_1300 or LS483403_1_1582 or LS483403_1_282 or LS483403_1_286 or LS483403_1_287.
- NADP + HMA <-> H+ + NADPH + 3-oxotetradecanoyl-acp in the cytosol. (3R)-3-Hydroxytetradecanoyl-[acyl-carrier-protein]:NADP+ oxidoreductase (EC 2.3.1.85, 2.3.1.86), encoded by LS483403_1_1127 or LS483403_1_1582 or LS483403_1_286.
- (R)-3-Hydroxybutanoyl-[acyl-carrier protein] -> H2O + But-2-enoyl-[acyl-carrier protein] in the cytosol. (3R)-3-Hydroxybutanoyl-[acyl-carrier-protein] hydro-lyase (EC 4.2.1.59), encoded by LS483403_1_289.
- H+ + NADH + But-2-enoyl-[acyl-carrier protein] -> NAD + Butyryl-ACP in the cytosol. Butyryl-[acyl-carrier protein]:malonyl-CoA C-acyltransferase(decarboxylating, oxoacyl- and enoyl-reducing) (EC 1.3.1.9), encoded by LS483403_1_1127 or LS483403_1_1582 or LS483403_1_284.
- H+ + Butyryl-ACP + Malonyl-acyl-carrierprotein- -> CO2 + 3-Oxohexanoyl-[acp] + ACP in the cytosol. butyryl-[acyl-carrier protein]:malonyl-[acyl-carrier-protein] C-acyltransferase (decarboxylating) (EC 2.3.1.180), encoded by LS483403_1_1127 or LS483403_1_1300 or LS483403_1_1582 or LS483403_1_282 or LS483403_1_286 or LS483403_1_287.
- NADP + D-3-Hydroxyhexanoyl-[acp] <-> H+ + NADPH + 3-Oxohexanoyl-[acp] in the cytosol. (3R)-3-Hydroxyhexanoyl-[acyl-carrier-protein]:NADP+ oxidoreductase (EC 2.3.1.85, 2.3.1.86), encoded by LS483403_1_1127 or LS483403_1_1582 or LS483403_1_286.
- (R)-3-Hydroxyacyl-[acyl-carrier protein] <-> H2O + But-2-enoyl-[acyl-carrier protein] in the cytosol. 3-hydroxyacyl-[acyl-carrier-protein] dehydratase (n-C4:0) (EC 4.2.1.59), encoded by LS483403_1_289.
- D-3-Hydroxyhexanoyl-[acp] <-> H2O + (2E)-Hexenoyl-[acp] in the cytosol. (3R)-3-Hydroxybutanoyl-[acyl-carrier-protein] hydro-lyase (EC 2.3.1.85, 2.3.1.86), encoded by LS483403_1_1127 or LS483403_1_1300 or LS483403_1_1582 or LS483403_1_286 or LS483403_1_289.
- H+ + NADH + (2E)-Hexenoyl-[acp] -> NAD + Hexanoyl-ACP in the cytosol. Hexanoyl-[acyl-carrier protein]:malonyl-CoA C-acyltransferase(decarboxylating, oxoacyl- and enoyl-reducing) (EC 1.3.1.9), encoded by LS483403_1_1127 or LS483403_1_1582 or LS483403_1_284.
- H+ + Hexanoyl-ACP + Malonyl-acyl-carrierprotein- -> CO2 + 3-oxooctanoyl-acp + ACP in the cytosol. hexanoyl-[acyl-carrier protein]:malonyl-[acyl-carrier-protein] C-acyltransferase (decarboxylating) (EC 2.3.1.180), encoded by LS483403_1_1127 or LS483403_1_1300 or LS483403_1_1582 or LS483403_1_282 or LS483403_1_286 or LS483403_1_287.
- NADP + (R)-3-Hydroxyoctanoyl-[acyl-carrier protein] <-> H+ + NADPH + 3-oxooctanoyl-acp in the cytosol. (3R)-3-Hydroxyoctanoyl-[acyl-carrier-protein]:NADP+ oxidoreductase (EC 2.3.1.85, 2.3.1.86), encoded by LS483403_1_1127 or LS483403_1_1582 or LS483403_1_286.
- R-3-hydroxypalmitoyl-acyl-carrierprotein- <-> H2O + (2E)-Hexadecenoyl-[acp] in the cytosol. (3R)-3-Hydroxypalmitoyl-[acyl-carrier-protein] hydro-lyase (EC 2.3.1.85, 2.3.1.86), encoded by LS483403_1_1127 or LS483403_1_1300 or LS483403_1_1582 or LS483403_1_286 or LS483403_1_289.
- H+ + NADH + (2E)-Hexadecenoyl-[acp] -> NAD + hexadecanoyl-acp in the cytosol. Hexadecanoyl-[acyl-carrier protein]:malonyl-CoA C-acyltransferase(decarboxylating, oxoacyl- and enoyl-reducing) (EC 1.3.1.9), encoded by LS483403_1_1127 or LS483403_1_1582 or LS483403_1_284.
- H+ + NADH + (2E)-Hexadecenoyl-[acp] -> NAD + Palmitoyl-ACP in the cytosol. trans hexadecenoyl-[acp] reductase (EC 1.3.1.9), encoded by LS483403_1_284.
- H+ + Malonyl-acyl-carrierprotein- + Palmitoyl-ACP -> CO2 + ACP + 3-Oxooctadecanoyl-[acyl-carrier protein] in the cytosol. 3-oxoacyl-[acyl-carrier-protein] synthase (n-C18:0) (EC 2.3.1.179, 2.3.1.41), encoded by LS483403_1_287.
- H+ + NADPH + 3-Oxooctadecanoyl-[acyl-carrier protein] <-> NADP + R-3-Hydroxyoctadecanoyl-acyl-carrierprotein- in the cytosol. 3-oxoacyl-[acyl-carrier-protein] reductase (n-C18:0) (EC 1.1.1.100), no gene assigned.
- R-3-Hydroxyoctadecanoyl-acyl-carrierprotein- -> H2O + trans-octadec-2-enoyl-[acyl-carrier protein] in the cytosol. 3-hydroxyacyl-[acyl-carrier-protein] dehydratase (n-C18:0) (EC 4.2.1.59), encoded by LS483403_1_289.
- (R)-3-Hydroxyoctanoyl-[acyl-carrier protein] -> H2O + (2E)-Octenoyl-[acp] in the cytosol. (3R)-3-Hydroxybutanoyl-[acyl-carrier-protein] hydro-lyase (EC 2.3.1.85, 2.3.1.86), encoded by LS483403_1_1127 or LS483403_1_1300 or LS483403_1_1582 or LS483403_1_286 or LS483403_1_289.
- H+ + NADH + (2E)-Octenoyl-[acp] -> NAD + Octanoyl-ACP in the cytosol. Octanoyl-[acyl-carrier protein]:malonyl-CoA C-acyltransferase(decarboxylating, oxoacyl- and enoyl-reducing) (EC 1.3.1.9), encoded by LS483403_1_1127 or LS483403_1_1582 or LS483403_1_284.
- H+ + Octanoyl-ACP + Malonyl-acyl-carrierprotein- -> CO2 + 3-oxodecanoyl-acp + ACP in the cytosol. Octanoyl-[acyl-carrier protein]:malonyl-[acyl-carrier-protein] C-acyltransferase (decarboxylating) (EC 2.3.1.180), encoded by LS483403_1_1127 or LS483403_1_1300 or LS483403_1_1582 or LS483403_1_282 or LS483403_1_286 or LS483403_1_287.
- H+ + NADPH + 3-oxodecanoyl-acp -> NADP + (R)-3-Hydroxydecanoyl-[acyl-carrier protein] in the cytosol. (3R)-3-Hydroxydecanoyl-[acyl-carrier-protein]:NADP+ oxidoreductase (EC 2.3.1.85, 2.3.1.86), encoded by LS483403_1_1127 or LS483403_1_1582 or LS483403_1_286.
- (R)-3-Hydroxydecanoyl-[acyl-carrier protein] <-> H2O + (2E)-Decenoyl-[acp] in the cytosol. (3R)-3-Hydroxybutanoyl-[acyl-carrier-protein] hydro-lyase (EC 2.3.1.85, 2.3.1.86), encoded by LS483403_1_1127 or LS483403_1_1300 or LS483403_1_1582 or LS483403_1_286 or LS483403_1_289.
- H+ + NADH + (2E)-Decenoyl-[acp] -> NAD + Decanoyl-ACP in the cytosol. Decanoyl-[acyl-carrier protein]:malonyl-CoA C-acyltransferase(decarboxylating, oxoacyl- and enoyl-reducing) (EC 1.3.1.9), encoded by LS483403_1_1127 or LS483403_1_1582 or LS483403_1_284.
- H+ + Decanoyl-ACP + Malonyl-acyl-carrierprotein- -> CO2 + 3-oxododecanoyl-acp + ACP in the cytosol. Decanoyl-[acyl-carrier protein]:malonyl-[acyl-carrier-protein] C-acyltransferase (decarboxylating) (EC 2.3.1.180), encoded by LS483403_1_1127 or LS483403_1_1300 or LS483403_1_1582 or LS483403_1_282 or LS483403_1_286 or LS483403_1_287.
- NADP + D-3-Hydroxydodecanoyl-[acp] <-> H+ + NADPH + 3-oxododecanoyl-acp in the cytosol. (3R)-3-Hydroxydodecanoyl-[acyl-carrier-protein]:NADP+ oxidoreductase (EC 2.3.1.85, 2.3.1.86), encoded by LS483403_1_1127 or LS483403_1_1582 or LS483403_1_286.
- HMA <-> H2O + (2E)-Tetradecenoyl-[acp] in the cytosol. (3R)-3-Hydroxypalmitoyl-[acyl-carrier-protein] hydro-lyase (EC 2.3.1.85, 2.3.1.86), encoded by LS483403_1_1127 or LS483403_1_1300 or LS483403_1_1582 or LS483403_1_286 or LS483403_1_289.
- H+ + NADH + (2E)-Tetradecenoyl-[acp] -> NAD + Myristoyl-ACP in the cytosol. Tetradecanoyl-[acyl-carrier protein]:malonyl-CoA C-acyltransferase(decarboxylating, oxoacyl- and enoyl-reducing) (EC 1.3.1.9), encoded by LS483403_1_1127 or LS483403_1_1582 or LS483403_1_284.
- H+ + Myristoyl-ACP + Malonyl-acyl-carrierprotein- -> CO2 + 3-oxohexadecanoyl-acp + ACP in the cytosol. Tetradecanoyl-[acyl-carrier protein]:malonyl-[acyl-carrier-protein] C-acyltransferase (decarboxylating) (EC 2.3.1.180), encoded by LS483403_1_1127 or LS483403_1_1300 or LS483403_1_1582 or LS483403_1_282 or LS483403_1_286 or LS483403_1_287.
- NADP + R-3-hydroxypalmitoyl-acyl-carrierprotein- <-> H+ + NADPH + 3-oxohexadecanoyl-acp in the cytosol. (3R)-3-Hydroxypalmitoyl-[acyl-carrier-protein]:NADP+ oxidoreductase (EC 2.3.1.85, 2.3.1.86), encoded by LS483403_1_1127 or LS483403_1_1582 or LS483403_1_286.
- NADP + (R)-3-Hydroxybutanoyl-[acyl-carrier protein] <-> H+ + NADPH + Acetoacetyl-ACP in the cytosol. (3R)-3-Hydroxybutanoyl-[acyl-carrier protein]:NADP+ oxidoreductase (EC 2.3.1.85, 2.3.1.86), encoded by LS483403_1_1127 or LS483403_1_1582 or LS483403_1_286.
- H+ + NADPH + 4-methyl-3-oxo-hexanoyl-ACP <-> NADP + 4-methyl-3-hydroxy-hexanoyl-ACP in the cytosol. 4-methyl-3-oxo-hexanoyl-ACP:NADP+ oxidoreductase (EC 1.1.1.100), no gene assigned.
- H+ + NADPH + 6-methyl-3-oxo-octanoyl-ACP <-> NADP + 6-methyl-3-hydroxy-octanoyl-ACP in the cytosol. 6-methyl-3-oxo-octanoyl-ACP:NADP+ oxidoreductase (EC 1.1.1.100), no gene assigned.
- H+ + NADPH + 8-methyl-3-oxo-decanoyl-ACP <-> NADP + 8-methyl-3-hydroxy-decanoyl-ACP in the cytosol. 8-methyl-3-oxo-decanoyl-ACP:NADP+ oxidoreductase (EC 1.1.1.100), no gene assigned.
- H+ + NADPH + 10-methyl-3-oxo-dodecanoyl-ACP <-> NADP + 10-methyl-3-hydroxy-dodecanoyl-ACP in the cytosol. 10-methyl-3-oxo-dodecanoyl-ACP:NADP+ oxidoreductase (EC 1.1.1.100), no gene assigned.
- H+ + NADPH + 12-methyl-3-oxo-tetra-decanoyl-ACP <-> NADP + 12-methyl-3-hydroxy-tetra-decanoyl-ACP in the cytosol. 12-methyl-3-oxo-tetra-decanoyl-ACP:NADP+ oxidoreductase (EC 1.1.1.100), no gene assigned.
- H+ + NADPH + 14-methyl-3-oxo-hexa-decanoyl-ACP <-> NADP + 14-methyl-3-hydroxy-hexa-decanoyl-ACP in the cytosol. 14-methyl-3-oxo-hexa-decanoyl-ACP:NADP+ oxidoreductase (EC 1.1.1.100), no gene assigned.
- H+ + NADPH + 5-methyl-3-oxo-hexanoyl-ACP <-> NADP + 5-methyl-3-hydroxy-hexanoyl-ACP in the cytosol. 5-methyl-3-oxo-hexanoyl-ACP:NADP+ oxidoreductase (EC 1.1.1.100), no gene assigned.
- H+ + NADPH + 7-methyl-3-oxo-octanoyl-ACP <-> NADP + 7-methyl-3-hydroxy-octanoyl-ACP in the cytosol. 7-methyl-3-oxo-octanoyl-ACP:NADP+ oxidoreductase (EC 1.1.1.100), no gene assigned.
- H+ + NADPH + 9-methyl-3-oxo-decanoyl-ACP <-> NADP + 9-methyl-3-hydroxy-decanoyl-ACP in the cytosol. 9-methyl-3-oxo-decanoyl-ACP:NADP+ oxidoreductase (EC 1.1.1.100), no gene assigned.
- H+ + NADPH + 11-methyl-3-oxo-dodecanoyl-ACP <-> NADP + 11-methyl-3-hydroxy-dodecanoyl-ACP in the cytosol. 11-methyl-3-oxo-dodecanoyl-ACP:NADP+ oxidoreductase (EC 1.1.1.100), no gene assigned.
- H+ + NADPH + 13-methyl-3-oxo-tetra-decanoyl-ACP <-> NADP + 13-methyl-3-hydroxy-tetra-decanoyl-ACP in the cytosol. 13-methyl-3-oxo-tetra-decanoyl-ACP:NADP+ oxidoreductase (EC 1.1.1.100), no gene assigned.
- H+ + NADPH + 15-methyl-3-oxo-hexa-decanoyl-ACP <-> NADP + 15-methyl-3-hydroxy-hexa-decanoyl-ACP in the cytosol. 15-methyl-3-oxo-hexa-decanoyl-ACP:NADP+ oxidoreductase (EC 1.1.1.100), no gene assigned.
- H+ + NADPH + 4-methyl-3-oxo-pentanoyl-ACP <-> NADP + 4-methyl-3-hydroxy-pentanoyl-ACP in the cytosol. 4-methyl-3-oxo-pentanoyl-ACP:NADP+ oxidoreductase (EC 1.1.1.100), no gene assigned.
- H+ + NADPH + 6-methyl-3-oxo-heptanoyl-ACP <-> NADP + 6-methyl-3-hydroxy-heptanoyl-ACP in the cytosol. 6-methyl-3-oxo-heptanoyl-ACP:NADP+ oxidoreductase (EC 1.1.1.100), no gene assigned.
- H+ + NADPH + 8-methyl-3-oxo-nonanoyl-ACP <-> NADP + 8-methyl-3-hydroxy-nonanoyl-ACP in the cytosol. 8-methyl-3-oxo-nonanoyl-ACP:NADP+ oxidoreductase (EC 1.1.1.100), no gene assigned.
- H+ + NADPH + 10-methyl-3-oxo-undecanoyl-ACP <-> NADP + 10-methyl-3-hydroxy-undecanoyl-ACP in the cytosol. 10-methyl-3-oxo-undecanoyl-ACP:NADP+ oxidoreductase (EC 1.1.1.100), no gene assigned.
- H+ + NADPH + 12-methyl-3-oxo-tridecanoyl-ACP <-> NADP + 12-methyl-3-hydroxy-tridecanoyl-ACP in the cytosol. 12-methyl-3-oxo-tridecanoyl-ACP:NADP+ oxidoreductase (EC 1.1.1.100), no gene assigned.
- H+ + NADPH + 14-methyl-3-oxo-pentadecanoyl-ACP <-> NADP + 14-methyl-3-hydroxy-pentadecanoyl-ACP in the cytosol. 14-methyl-3-oxo-pentadecanoyl-ACP:NADP+ oxidoreductase (EC 1.1.1.100), no gene assigned.
- H+ + NADPH + 3-Oxooctodecanoyl-ACP <-> NADP + 3-Hydroxyoctodecanoyl-ACP in the cytosol. 3-Hydroxyoctodecanoyl-ACP:NADP+ oxidoreductase (EC 1.1.1.100), no gene assigned.
- H+ + NADH + trans-2,3-Dehydroacyl-[acyl-carrier protein] -> NAD + Acyl-[acyl-carrier protein] in the cytosol. acyl-[acyl-carrier-protein]:NAD+ oxidoreductase (EC 1.3.1.9), encoded by LS483403_1_284.
- R-3-hydroxypalmitoyl-acyl-carrierprotein- <-> H2O + 2-Hexadecenoyl-[acyl-carrier protein] in the cytosol. (3R)-3-Hydroxypalmitoyl-[acyl-carrier protein] hydro-lyase (EC 4.2.1.59), encoded by LS483403_1_289.
- H+ + NADH + (2E)-Octadecenoyl-[acp] -> NAD + Stearoyl-[acyl-carrier protein] in the cytosol. rxn07579 (EC 1.3.1.9), encoded by LS483403_1_284.
- H+ + Malonyl-acyl-carrierprotein- + cis-dec-3-enoyl-[acyl-carrier protein] -> CO2 + ACP + 3-oxo-cis-dodec-5-enoyl-[acyl-carrier protein] in the cytosol. 3-oxoacyl-[acyl-carrier-protein] synthase (n-C12:1) (EC 2.3.1.179, 2.3.1.41), encoded by LS483403_1_287.
- H+ + NADPH + 3-oxo-cis-dodec-5-enoyl-[acyl-carrier protein] <-> NADP + (R)-3-hydroxy-cis-dodec-5-enoyl-[acyl-carrier protein] in the cytosol. 3-oxoacyl-[acyl-carrier-protein] reductase (n-C12:1) (EC 1.1.1.100), no gene assigned.
- (R)-3-hydroxy-cis-dodec-5-enoyl-[acyl-carrier protein] -> H2O + trans-3-cis-5-dodecenoyl-[acyl-carrier protein] in the cytosol. 3-hydroxyacyl-[acyl-carrier-protein] dehydratase (n-C12:1) (EC 4.2.1.59), encoded by LS483403_1_289.
- H+ + NADH + trans-3-cis-5-dodecenoyl-[acyl-carrier protein] <-> NAD + cis-dodec-5-enoyl-[acyl-carrier protein] in the cytosol. enoyl-[acyl-carrier-protein] reductase (NADH) (n-C12:1) (EC 1.3.1.9), encoded by LS483403_1_284.
- H+ + Malonyl-acyl-carrierprotein- + cis-dodec-5-enoyl-[acyl-carrier protein] -> CO2 + ACP + 3-oxo-cis-myristol-7-eoyl-[acyl-carrier protein] in the cytosol. 3-oxoacyl-[acyl-carrier-protein] synthase (n-C14:1) (EC 2.3.1.179, 2.3.1.41), encoded by LS483403_1_287.
- H+ + NADPH + 3-oxo-cis-myristol-7-eoyl-[acyl-carrier protein] <-> NADP + (R)-3-hydroxy-cis-myristol-7-eoyl-[acyl-carrier protein] in the cytosol. 3-oxoacyl-[acyl-carrier-protein] reductase (n-C14:1) (EC 1.1.1.100), no gene assigned.
- (R)-3-hydroxy-cis-myristol-7-eoyl-[acyl-carrier protein] -> H2O + trans-3-cis-7-myristoleoyl-[acyl-carrier protein] in the cytosol. 3-hydroxyacyl-[acyl-carrier-protein] dehydratase (n-C14:1) (EC 4.2.1.59), encoded by LS483403_1_289.
- H+ + NADH + trans-3-cis-7-myristoleoyl-[acyl-carrier protein] <-> NAD + Tetradecenoyl-ACP in the cytosol. enoyl-[acyl-carrier-protein] reductase (NADH) (n-C14:1) (EC 1.3.1.9), encoded by LS483403_1_284.
- H+ + Malonyl-acyl-carrierprotein- + Tetradecenoyl-ACP -> CO2 + ACP + 3-oxo-cis-palm-9-eoyl-[acyl-carrier protein] in the cytosol. 3-oxoacyl-[acyl-carrier-protein] synthase (n-C16:1) (EC 2.3.1.179, 2.3.1.41), encoded by LS483403_1_287.
- H+ + NADPH + 3-oxo-cis-palm-9-eoyl-[acyl-carrier protein] <-> NADP + (R)-3-hydroxy-cis-palm-9-eoyl-[acyl-carrier protein] in the cytosol. 3-oxoacyl-[acyl-carrier-protein] reductase (n-C16:1) (EC 1.1.1.100), no gene assigned.
- (R)-3-hydroxy-cis-palm-9-eoyl-[acyl-carrier protein] -> H2O + trans-3-cis-9-palmitoleoyl-[acyl-carrier protein] in the cytosol. 3-hydroxyacyl-[acyl-carrier-protein] dehydratase (n-C16:1) (EC 4.2.1.59), encoded by LS483403_1_289.
- H+ + NADH + trans-3-cis-9-palmitoleoyl-[acyl-carrier protein] <-> NAD + Hexadecenoyl-ACP in the cytosol. enoyl-[acyl-carrier-protein] reductase (NADH) (n-C16:1) (EC 1.3.1.9), encoded by LS483403_1_284.
- H+ + Malonyl-acyl-carrierprotein- + Hexadecenoyl-ACP -> CO2 + ACP + 3-oxo-cis-vacc-11-enoyl-[acyl-carrier protein] in the cytosol. 3-oxoacyl-[acyl-carrier-protein] synthase (n-C18:1) (EC 2.3.1.179, 2.3.1.41), encoded by LS483403_1_287.
- H+ + NADPH + 3-oxo-cis-vacc-11-enoyl-[acyl-carrier protein] <-> NADP + (R)-3-hydroxy-cis-vacc-11-enoyl-[acyl-carrier protein] in the cytosol. 3-oxoacyl-[acyl-carrier-protein] reductase (n-C18:1) (EC 1.1.1.100), no gene assigned.
- (R)-3-hydroxy-cis-vacc-11-enoyl-[acyl-carrier protein] -> H2O + trans-3-cis-11-vacceoyl-[acyl-carrier protein] in the cytosol. 3-hydroxyacyl-[acyl-carrier-protein] dehydratase (n-C18:1) (EC 4.2.1.59), encoded by LS483403_1_289.
- H+ + NADH + trans-3-cis-11-vacceoyl-[acyl-carrier protein] <-> NAD + Octadecenoyl-ACP in the cytosol. enoyl-[acyl-carrier-protein] reductase (NADH) (n-C18:1) (EC 1.3.1.9), encoded by LS483403_1_284.
- 12 H+ + 8 NADPH + 4 Malonyl-acyl-carrierprotein- + Iso-C6:0 ACP -> 4 H2O + 4 CO2 + 8 NADP + 4 ACP + Iso-C14:0 ACP in the cytosol. b-ketoacyl synthetase (Iso-C14:0) (EC 2.3.1.179, 2.3.1.41), encoded by LS483403_1_287.
- 12 H+ + 8 NADPH + 4 Malonyl-acyl-carrierprotein- + Iso-C7:0 ACP -> 4 H2O + 4 CO2 + 8 NADP + 4 ACP + iso-C15:0 ACP in the cytosol. b-ketoacyl synthetase (Iso-C15:0) (EC 2.3.1.179, 2.3.1.41), encoded by LS483403_1_287.
- 15 H+ + 10 NADPH + 5 Malonyl-acyl-carrierprotein- + Fatty Acid (n-C5:0 ACP) -> 5 H2O + 5 CO2 + 10 NADP + 5 ACP + pentadecanoyl-ACP (n-C15:0ACP) in the cytosol. b-ketoacyl synthetase (C15:0) (EC 2.3.1.179, 2.3.1.41), encoded by LS483403_1_287.
- 15 H+ + 10 NADPH + 5 Malonyl-acyl-carrierprotein- + Iso-C6:0 ACP -> 5 H2O + 5 CO2 + 10 NADP + 5 ACP + Iso-C16:0 ACP in the cytosol. b-ketoacyl synthetase (Iso-C16:0) (EC 2.3.1.179, 2.3.1.41), encoded by LS483403_1_287.
- 18 H+ + 12 NADPH + 6 Malonyl-acyl-carrierprotein- + Fatty Acid (n-C5:0 ACP) -> 6 H2O + 6 CO2 + 12 NADP + 6 ACP + heptadecanoyl-ACP (n-C17:0ACP) in the cytosol. b-ketoacyl synthetase (C17:0) (EC 2.3.1.179, 2.3.1.41), encoded by LS483403_1_287.
- H+ + Malonyl-acyl-carrierprotein- -> CO2 + Acetyl-ACP in the cytosol. MALONYL-ACPDECARBOX-RXN (EC 2.3.1.179, 2.3.1.41), encoded by LS483403_1_287.
- H+ + Malonyl-acyl-carrierprotein- + Acetyl-ACP -> CO2 + Acetoacetyl-ACP + ACP in the cytosol. Acyl-[acyl-carrier-protein]:malonyl-[acyl-carrier-protein] C-acyltransferase (decarboxylating) (EC 2.3.1.180), encoded by LS483403_1_1127 or LS483403_1_1300 or LS483403_1_1582 or LS483403_1_282 or LS483403_1_286 or LS483403_1_287.